Tetrahydrobiopterin metabolism in Salmonella enterica subsp enterica serovar Enteritidis str CDC 2010K 1811
Subsystem of AGORA2 Salmonella enterica subsp enterica serovar Enteritidis str CDC 2010K 1811, a genome-scale metabolic model of Salmonella enterica subsp enterica serovar Enteritidis str CDC 2010K 1811, version 2.01. It holds 3 reactions and 2 genes.

1. 6, 7-Dihydropteridine Reductase, EC 1.5.1.34
   6,7-dihydrobiopterin + H+ + NADH => NAD+ + 5,6,7,8-tetrahydrobiopterin  (cytosol)
   Genes: SEEE1811_RS31180

2. GTP Cyclohydrolase I, EC 3.5.4.16
   GTP + H2O => 7,8-dihydroneopterin 3-triphosphate(4-) + Formate + H+  (cytosol)
   Genes: 886722.3.3405_1.peg

3. NADPH:6, 7-Dihydropteridine Oxidoreductase Ec:1.5.1.34
   6,7-dihydrobiopterin + H+ + NADPH => NADP+ + 5,6,7,8-tetrahydrobiopterin  (cytosol)
   Genes: SEEE1811_RS31180